Pathway: Biotin metabolism - Vibrio sp. STUT-A11
KEGG pathway vib00780
Organism: Vibrio sp. STUT-A11 (Prokaryotes > Bacteria > other Gammaproteobacteria > Vibrio)
The steps and any description are KEGG's general ones. This genome's genes are matched to them by orthology.
Only part of this genome's gene assignments is listed here.
Class: Metabolism > Metabolism of cofactors and vitamins

[Biotin biosynthesis, pimeloyl-ACP/CoA => biotin (module M00123, complete in this genome)]
(1) Pimeloyl-[acyl-carrier protein] => 8-Amino-7-oxononanoate. Pimeloyl-[acyl-carrier protein] + L-Alanine <=> 8-Amino-7-oxononanoate + Acyl-carrier protein + CO2 (R10124, EC 2.3.1.47). Catalysed by 8-amino-7-oxononanoate synthase: bioF (VspSTUT11_19260).
(2) New starting compound: Pimeloyl-CoA => 8-Amino-7-oxononanoate. Pimeloyl-CoA + L-Alanine <=> 8-Amino-7-oxononanoate + CoA + CO2 (R03210, EC 2.3.1.47). Catalysed by 8-amino-7-oxononanoate synthase: bioF.
(3) 8-Amino-7-oxononanoate => 7,8-Diaminononanoate. S-Adenosyl-L-methionine + 8-Amino-7-oxononanoate <=> S-Adenosyl-4-methylthio-2-oxobutanoate + 7,8-Diaminononanoate (R03231, EC 2.6.1.62). Catalysed by adenosylmethionine---8-amino-7-oxononanoate aminotransferase: bioA (VspSTUT11_19280).
(4) 7,8-Diaminononanoate => Dethiobiotin. ATP + 7,8-Diaminononanoate + CO2 <=> ADP + Orthophosphate + Dethiobiotin (R03182, EC 6.3.3.3). Catalysed by dethiobiotin synthetase: bioD (VspSTUT11_19240).
(5) Dethiobiotin => Biotin. Dethiobiotin + Sulfur donor + 2 S-Adenosyl-L-methionine + 2 e- + 2 H+ <=> Biotin + 2 L-Methionine + 2 5'-Deoxyadenosine (R01078, EC 2.8.1.6). Catalysed by biotin synthase: bioB (VspSTUT11_19270).

[Pimeloyl-ACP biosynthesis, BioC-BioH pathway, malonyl-ACP => pimeloyl-ACP (module M00572, partly present)]
(1) Malonyl-[acyl-carrier protein] => Malonyl-[acp] methyl ester. S-Adenosyl-L-methionine + Malonyl-[acyl-carrier protein] <=> S-Adenosyl-L-homocysteine + Malonyl-[acp] methyl ester (R09543, EC 2.1.1.197). Catalysed by malonyl-CoA O-methyltransferase: bioC (VspSTUT11_19250).
(2) Malonyl-[acp] methyl ester => 3-Ketoglutaryl-[acp] methyl ester. Reaction R10115.
(3) 3-Ketoglutaryl-[acp] methyl ester => 3-Hydroxyglutaryl-[acp] methyl ester. 3-Ketoglutaryl-[acp] methyl ester + NADPH + H+ <=> 3-Hydroxyglutaryl-[acp] methyl ester + NADP+ (R10116, EC 1.1.1.100). Catalysed by 3-oxoacyl-[acyl-carrier protein] reductase: fabG_1 (VspSTUT11_09620), fabG_2 (VspSTUT11_40060), fabG_3 (VspSTUT11_44630), VspSTUT11_45660.
(4) 3-Hydroxyglutaryl-[acp] methyl ester => Enoylglutaryl-[acp] methyl ester. 3-Hydroxyglutaryl-[acp] methyl ester <=> Enoylglutaryl-[acp] methyl ester + H2O (R10117, EC 4.2.1.59). Catalysed by 3-hydroxyacyl-[acyl-carrier-protein] dehydratase: fabZ (VspSTUT11_06600).
(5) Enoylglutaryl-[acp] methyl ester => Glutaryl-[acp] methyl ester. Reaction R10118.
(6) Glutaryl-[acp] methyl ester => 3-Ketopimeloyl-[acp] methyl ester. Reaction R10119.
(7) 3-Ketopimeloyl-[acp] methyl ester => 3-Hydroxypimeloyl-[acp] methyl ester. 3-Ketopimeloyl-[acp] methyl ester + NADPH + H+ <=> 3-Hydroxypimeloyl-[acp] methyl ester + NADP+ (R10120, EC 1.1.1.100). Catalysed by 3-oxoacyl-[acyl-carrier protein] reductase: fabG_1, fabG_2, fabG_3, VspSTUT11_45660.
(8) 3-Hydroxypimeloyl-[acp] methyl ester => Enoylpimeloyl-[acp] methyl ester. 3-Hydroxypimeloyl-[acp] methyl ester <=> Enoylpimeloyl-[acp] methyl ester + H2O (R10121, EC 4.2.1.59). Catalysed by 3-hydroxyacyl-[acyl-carrier-protein] dehydratase: fabZ.
(9) Enoylpimeloyl-[acp] methyl ester => Pimeloyl-[acyl-carrier protein] methyl ester. Reaction R10122.
(10) Pimeloyl-[acyl-carrier protein] methyl ester => Pimeloyl-[acyl-carrier protein]. Pimeloyl-[acyl-carrier protein] methyl ester + H2O <=> Pimeloyl-[acyl-carrier protein] + Methanol (R09725, EC 3.1.1.85). Catalysed by pimeloyl-[acyl-carrier protein] methyl ester esterase: bioH (VspSTUT11_28210).

[Further reactions]
  8-Amino-7-(carboxyamino)nonanoate => Dethiobiotin. 8-Amino-7-(carboxyamino)nonanoate + ATP <=> Dethiobiotin + ADP + Orthophosphate (R12934, EC 6.3.3.3). Catalysed by dethiobiotin synthetase: bioD.
  Biotin => Biotinyl-5'-AMP. ATP + Biotin <=> Diphosphate + Biotinyl-5'-AMP (R01074, EC 6.3.4.15). Catalysed by BirA family transcriptional regulator, biotin operon repressor / biotin---[acetyl-CoA-carboxylase] ligase: birA (VspSTUT11_01100).
  Biotinyl-5'-AMP => Holo-[carboxylase]. Biotinyl-5'-AMP + Apo-[carboxylase] <=> AMP + Holo-[carboxylase] (R05145, EC 6.3.4.15). Catalysed by BirA family transcriptional regulator, biotin operon repressor / biotin---[acetyl-CoA-carboxylase] ligase: birA.

[Modules complete in this genome]
  Biotin biosynthesis, pimeloyl-ACP/CoA => biotin (M00123)
